One subsystem of Model Exported from COBRA Toolbox (emilpaulitz/PCM), a genome-scale metabolic model of Arabidopsis thaliana: 10 reactions and 12 genes.

reaction | equation | compartment | EC | gene rule | PMID
6-Phosphogluconolactonase | H2O, water + Glucono-delta-lactone-6-phosphate → H+, proton + 6-Phospho-D-gluconate | chloroplast | 3.1.1.31 | LOC103697129 | -
ATP:D-fructose-6-phosphate 1-phosphotransferase | Adenosine 5-triphosphate + H+, proton + D-Fructose 6-phosphate → Adenosine 5-diphosphate + Fructose 1,6-bisphosphate | chloroplast | 2.7.1.11 | LOC103701533 or LOC103711028 or LOC103716412 | -
D-Ribose 1,5-phosphomutase | alpha-D-Ribose 1-phosphate ⇌ 2 H+, proton + D-Ribose 5-phosphate | chloroplast | 5.4.2.2 | PGM | -
6PG dehydrogenase | NAD+ + 6-Phospho-D-gluconate ⇌ NADH + CO2, carbon dioxide + Ribulose 5-phosphate | chloroplast | 1.1.1.44 | lcl_NC_052401.1_prot_XP_008811378.2_911 or lcl_NC_052405.1_prot_XP_038989297.1_573 or lcl_NC_052405.1_prot_XP_038989298.1_574 or lcl_NC_052405.1_prot_XP_038989299.1_576 or lcl_NC_052405.1_prot_XP_038989300.1_575 | -
6PG dehydrogenase | NADP+ + 6-Phospho-D-gluconate ⇌ NADPH + CO2, carbon dioxide + Ribulose 5-phosphate | chloroplast | 1.1.1.44 | lcl_NC_052401.1_prot_XP_008811378.2_911 or lcl_NC_052405.1_prot_XP_038989297.1_573 or lcl_NC_052405.1_prot_XP_038989298.1_574 or lcl_NC_052405.1_prot_XP_038989299.1_576 or lcl_NC_052405.1_prot_XP_038989300.1_575 | -
D-glyceraldehyde 3-phosphate:NADP+ oxidoreductase | H2O, water + NADP+ + Glyceraldehyde 3-phosphate → NADPH + 2 H+, proton + 3-Phosphoglycerate | chloroplast | 1.2.1.9, 1.2.1.90 | - | -
beta-D-glucose:NAD+ 1-oxoreductase | NAD+ + beta-D-Glucose → NADH + H+, proton + D-Glucono-1,5-lactone | chloroplast | 1.1.1.47 | GRMZM2G177077_T01.CDS | -
D-glucono-1,5-lactone lactonohydrolase | H2O, water + D-Glucono-1,5-lactone → D-Gluconic acid | chloroplast | 3.1.1.17 | - | -
ATP:D-gluconate 6-phosphotransferase | Adenosine 5-triphosphate + D-Gluconic acid → Adenosine 5-diphosphate + 2 H+, proton + 6-Phospho-D-gluconate | chloroplast | 2.7.1.12 | Potri.019G048200 | -
beta-D-glucose:NADP+ 1-oxoreductase | NADP+ + beta-D-Glucose → NADPH + H+, proton + D-Glucono-1,5-lactone | chloroplast | 1.1.1.47 | GRMZM2G177077_T01.CDS | -

Genes: LOC103701533, LOC103711028, LOC103716412, lcl_NC_052401.1_prot_XP_008811378.2_911, lcl_NC_052405.1_prot_XP_038989297.1_573, lcl_NC_052405.1_prot_XP_038989298.1_574, lcl_NC_052405.1_prot_XP_038989299.1_576, lcl_NC_052405.1_prot_XP_038989300.1_575, LOC103697129, PGM, GRMZM2G177077_T01.CDS, Potri.019G048200

Subsystem: Pentose phosphate pathway